One subsystem of GCF_900176115_Pa (hariszaf/metabolic_toy_model), a genome-scale metabolic model of an organism or community that the file does not name: 7 reactions and 6 genes.
The model file names no subsystems; reactions are grouped by the subsystem or pathway that their identifiers have in BiGG, VMH, KEGG or MetaCyc, so a group may be only a fragment of its pathway.

- H2O + Two linked disacharide pentapeptide and tripeptide murein units (uncrosslinked, middle of chain) => D-Alanine + Two linked disacharide tetrapeptide and tripeptide murein units (uncrosslinked, middle of chain) in the periplasm. Murein D,D-carboxypeptidase (murein5p3p) (periplasm) (EC 3.4.16.4), encoded by NZ_FWWR01000017_1_178. MetaNetX MNXR143209.
- 2 Undecaprenyl-diphospho-N-acetylmuramoyl-(N-acetylglucosamine)-L-ala-D-glu-meso-2,6-diaminopimeloyl-D-ala-D-ala [cytosol] => 2 H+ [cytosol] + Two linked disacharide pentapeptide murein units (uncrosslinked, middle of chain) [periplasm] + 2 Undecaprenyl diphosphate [cytosol]. Murein polymerizing transglycosylase, encoded by NZ_FWWR01000009_1_709 or NZ_FWWR01000011_1_248 or NZ_FWWR01000017_1_127 or (NZ_FWWR01000009_1_706 and NZ_FWWR01000011_1_248). MetaNetX MNXR143249.
- Two linked disacharide pentapeptide murein units (uncrosslinked, middle of chain) => D-Alanine + Two disacharide linked murein units, pentapeptide crosslinked tetrapeptide (A2pm->D-ala) (middle of chain) in the periplasm. Murein crosslinking transpeptidase 1A:(A2pm->D-ala) (periplasm), encoded by NZ_FWWR01000009_1_672. MetaNetX MNXR101426.
- H2O + Two disacharide linked murein units, pentapeptide crosslinked tetrapeptide (A2pm->D-ala) (middle of chain) => D-Alanine + Two disacharide linked murein units, tetrapeptide corsslinked tetrapeptide (A2pm->D-ala) (middle of chain) in the periplasm. Murein D,D-carboxypeptidase (murein5px4p) (periplasm) (EC 3.4.16.4), encoded by NZ_FWWR01000017_1_178. MetaNetX MNXR143206.
- Two linked disacharide pentapeptide murein units (uncrosslinked, middle of chain) => D-Alanyl-D-alanine + Two disacharide linked murein units, pentapeptide corsslinked tripeptide (A2pm->A2pm) (middle of chain) in the periplasm. Murein crosslinking transpeptidase 1B:(A2pm->A2pm) (periplasm), encoded by NZ_FWWR01000009_1_672. MetaNetX MNXR143204.
- H2O + Two linked disacharide pentapeptide murein units (uncrosslinked, middle of chain) => D-Alanine + Two linked disacharide pentapeptide and tetrapeptide murein units (uncrosslinked, middle of chain) in the periplasm. Murein D,D-carboxypeptidase (murein5p5p) (periplasm) (EC 3.4.16.4), encoded by NZ_FWWR01000017_1_178. MetaNetX MNXR101431.
- H2O + Two linked disacharide pentapeptide and tetrapeptide murein units (uncrosslinked, middle of chain) => D-Alanine + Two linked disacharide tetrapeptide murein units (uncrosslinked, middle of chain) in the periplasm. Murein D,D-carboxypeptidase (murein5p4p) (periplasm) (EC 3.4.16.4), encoded by NZ_FWWR01000017_1_178. MetaNetX MNXR143208.

Genes: NZ_FWWR01000009_1_672, NZ_FWWR01000017_1_178, NZ_FWWR01000009_1_709, NZ_FWWR01000011_1_248, NZ_FWWR01000017_1_127, NZ_FWWR01000009_1_706

Subsystem: Murein Biosynthesis